Naphthalene degradation in Methylobacterium nodulans ORS 2060
Subsystem of KBase model GCF_000022085.1, a genome-scale metabolic model of Methylobacterium nodulans ORS 2060. It holds 5 reactions and 8 genes.
The model file names no subsystems; reactions are grouped by the subsystem or pathway that their identifiers have in BiGG, VMH, KEGG or MetaCyc, so a group may be only a fragment of its pathway.

reaction | equation | compartment | EC | gene rule | PMID
rxn04712 | Fumarate + 2-Methylnaphthalene → Naphthyl-2-methyl-succinic acid | cytosol | 4.1.99.- | MNOD_RS07965 | -
rxn04713 | Succinyl-CoA + Naphthyl-2-methyl-succinic acid ⇌ Succinate + Naphthyl-2-methyl-succinyl-CoA | cytosol | 2.8.3.- | MNOD_RS15480 and MNOD_RS03155 and MNOD_RS39695 and MNOD_RS12820 | -
salicylate,NADH:oxygen oxidoreductase (1-hydroxylating,decarboxylating) | NADH + O2 + 2 H+ + 3-Methylsalicylate → H2O + NAD + CO2 + 3-Methylcatechol | cytosol | 1.14.13.1 | MNOD_RS38505 and MNOD_RS07845 and MNOD_RS35505 | -
salicylate,NADH:oxygen oxidoreductase (1-hydroxylating,decarboxylating) | NADH + O2 + 2 H+ + m-Cresotic acid → H2O + NAD + CO2 + 4-Methylcatechol | cytosol | 1.14.13.1 | MNOD_RS38505 and MNOD_RS07845 and MNOD_RS35505 | -
salicylate,NADH:oxygen oxidoreductase (1-hydroxylating,decarboxylating) | NADH + O2 + 2 H+ + 4-Hydroxymethylsalicylate → H2O + NAD + CO2 + 4-Hydroxymethylcatechol | cytosol | 1.14.13.1 | MNOD_RS38505 and MNOD_RS07845 and MNOD_RS35505 | -